Rectum.out.p_ctg.gfa.seq.fa.len.circular.fa.121 (ParkinsonLab/ChickenGIT_modeling): glycolysis IV (plant cytosol)
Organism: an organism or community that the file does not name
37 reactions and 9 genes.

- 2-Phospho-D-glycerate <=> H2O + Phosphoenolpyruvate in the cytosol. 2-phospho-D-glycerate hydro-lyase (phosphoenolpyruvate-forming) (EC 4.2.1.11), encoded by Rectum_out_p_ctg_gfa_seq_fa_len_circular_867957_866671.
- H+ + ADP + Phosphoenolpyruvate => ATP + Pyruvate in the cytosol. ATP:pyruvate 2-O-phosphotransferase (EC 2.7.1.40), encoded by Rectum_out_p_ctg_gfa_seq_fa_len_circular_651899_650526.
- H+ + Phosphoenolpyruvate + GDP => Pyruvate + GTP in the cytosol. GTP:pyruvate 2-O-phosphotransferase (EC 2.7.1.40), encoded by Rectum_out_p_ctg_gfa_seq_fa_len_circular_651899_650526.
- H+ + Phosphoenolpyruvate + CDP => Pyruvate + CTP in the cytosol. CTP:pyruvate 2-O-phosphotransferase (EC 2.7.1.40), encoded by Rectum_out_p_ctg_gfa_seq_fa_len_circular_651899_650526.
- CTP + D-fructose-6-phosphate => H+ + CDP + D-fructose-1,6-bisphosphate in the cytosol. CTP:D-fructose-6-phosphate 1-phosphotransferase (EC 2.7.1.11), encoded by Rectum_out_p_ctg_gfa_seq_fa_len_circular_604693_603560.
- D-fructose-1,6-bisphosphate <=> Glycerone-phosphate + Glyceraldehyde3-phosphate in the cytosol. D-fructose-1,6-bisphosphate D-glyceraldehyde-3-phosphate-lyase (glycerone-phosphate-forming) (EC 4.1.2.13, 4.1.2.7), encoded by Rectum_out_p_ctg_gfa_seq_fa_len_circular_541014_540094.
- Glyceraldehyde3-phosphate <=> Glycerone-phosphate in the cytosol. D-glyceraldehyde-3-phosphate aldose-ketose-isomerase (EC 5.3.1.1), encoded by Rectum_out_p_ctg_gfa_seq_fa_len_circular_1034201_1033461.
- Sedoheptulose 1,7-bisphosphate <=> Glycerone-phosphate + D-Erythrose4-phosphate in the cytosol. Sedoheptulose 1,7-bisphosphate D-glyceraldehyde-3-phosphate-lyase (EC 4.1.2.13, 4.1.2.7), encoded by Rectum_out_p_ctg_gfa_seq_fa_len_circular_541014_540094.
- D-fructose-1-phosphate <=> Glycerone-phosphate + D-Glyceraldehyde in the cytosol. D-Fructose 1-phosphate D-glyceraldehyde-3-phosphate-lyase (EC 4.1.2.13, 4.1.2.7), encoded by Rectum_out_p_ctg_gfa_seq_fa_len_circular_541014_540094.
- 1,6-di-O-phosphonato-beta-D-fructofuranose <=> Glycerone-phosphate + Glyceraldehyde3-phosphate in the cytosol. beta-D-fructose-1,6-bisphosphate D-glyceraldehyde-3-phosphate-lyase (glycerone-phosphate-forming) (EC 4.1.2.13, 4.1.2.7), encoded by Rectum_out_p_ctg_gfa_seq_fa_len_circular_541014_540094.
- H2O + NADP + Glyceraldehyde3-phosphate => 2 H+ + NADPH + 3-Phosphoglycerate in the cytosol. D-glyceraldehyde 3-phosphate:NADP+ oxidoreductase (EC 1.2.1.9), encoded by Rectum_out_p_ctg_gfa_seq_fa_len_circular_601505_600060.
- ATP + 3-Phosphoglycerate <=> ADP + 1,3-Bisphospho-D-glycerate in the cytosol. ATP:3-phospho-D-glycerate 1-phosphotransferase (EC 2.7.2.3), encoded by Rectum_out_p_ctg_gfa_seq_fa_len_circular_1035532_1034351.
- Phosphate + NAD + Glyceraldehyde3-phosphate <=> H+ + NADH + 1,3-Bisphospho-D-glycerate in the cytosol. D-Glyceraldehyde-3-phosphate:NAD+ oxidoreductase(phosphorylating) (EC 1.2.1.12), encoded by Rectum_out_p_ctg_gfa_seq_fa_len_circular_1036733_1035762.
- 2-Phospho-D-glycerate <=> 3-Phosphoglycerate in the cytosol. 2-Phospho-D-glycerate 2,3-phosphomutase (EC 5.4.2.12), encoded by Rectum_out_p_ctg_gfa_seq_fa_len_circular_1033359_1031845.
- CTP + Sedoheptulose7-phosphate => H+ + CDP + Sedoheptulose 1,7-bisphosphate in the cytosol. CTP:Sedoheptulose 7-phosphate 1-phosphotransferase (EC 2.7.1.11), encoded by Rectum_out_p_ctg_gfa_seq_fa_len_circular_604693_603560.
- CTP + D-Tagatose 6-phosphate => H+ + CDP + D-Tagatose 1,6-biphosphate in the cytosol. CTP:D-Tagatose 6-phosphate 1-phosphotransferase (EC 2.7.1.11), encoded by Rectum_out_p_ctg_gfa_seq_fa_len_circular_604693_603560.
- CTP + 6-O-phosphonato-beta-D-fructofuranose => H+ + CDP + 1,6-di-O-phosphonato-beta-D-fructofuranose in the cytosol. CTP:D-fructose-6-phosphate 1-phosphotransferase (EC 2.7.1.11), encoded by Rectum_out_p_ctg_gfa_seq_fa_len_circular_604693_603560.
- H+ + UDP + Phosphoenolpyruvate => Pyruvate + UTP in the cytosol. UTP:pyruvate 2-O-phosphotransferase (EC 2.7.1.40), encoded by Rectum_out_p_ctg_gfa_seq_fa_len_circular_651899_650526.
- UTP + D-fructose-6-phosphate => H+ + UDP + D-fructose-1,6-bisphosphate in the cytosol. UTP:D-fructose-6-phosphate 1-phosphotransferase (EC 2.7.1.11), encoded by Rectum_out_p_ctg_gfa_seq_fa_len_circular_604693_603560.
- UTP + Sedoheptulose7-phosphate => H+ + UDP + Sedoheptulose 1,7-bisphosphate in the cytosol. UTP:Sedoheptulose 7-phosphate 1-phosphotransferase (EC 2.7.1.11), encoded by Rectum_out_p_ctg_gfa_seq_fa_len_circular_604693_603560.
- UTP + D-Tagatose 6-phosphate => H+ + UDP + D-Tagatose 1,6-biphosphate in the cytosol. UTP:D-Tagatose 6-phosphate 1-phosphotransferase (EC 2.7.1.11), encoded by Rectum_out_p_ctg_gfa_seq_fa_len_circular_604693_603560.
- UTP + 6-O-phosphonato-beta-D-fructofuranose => H+ + UDP + 1,6-di-O-phosphonato-beta-D-fructofuranose in the cytosol. UTP:D-fructose-6-phosphate 1-phosphotransferase (EC 2.7.1.11), encoded by Rectum_out_p_ctg_gfa_seq_fa_len_circular_604693_603560.
- H+ + Phosphoenolpyruvate + IDP => Pyruvate + ITP in the cytosol. ITP:pyruvate 2-O-phosphotransferase (EC 2.7.1.40), encoded by Rectum_out_p_ctg_gfa_seq_fa_len_circular_651899_650526.
- ITP + D-fructose-6-phosphate => H+ + IDP + D-fructose-1,6-bisphosphate in the cytosol. ITP:D-fructose-6-phosphate 1-phosphotransferase (EC 2.7.1.11), encoded by Rectum_out_p_ctg_gfa_seq_fa_len_circular_604693_603560.
- ITP + Sedoheptulose7-phosphate => H+ + IDP + Sedoheptulose 1,7-bisphosphate in the cytosol. ITP:Sedoheptulose 7-phosphate 1-phosphotransferase (EC 2.7.1.11), encoded by Rectum_out_p_ctg_gfa_seq_fa_len_circular_604693_603560.
- ITP + D-Tagatose 6-phosphate => H+ + IDP + D-Tagatose 1,6-biphosphate in the cytosol. ITP:D-Tagatose 6-phosphate 1-phosphotransferase (EC 2.7.1.11), encoded by Rectum_out_p_ctg_gfa_seq_fa_len_circular_604693_603560.
- ITP + 6-O-phosphonato-beta-D-fructofuranose => H+ + IDP + 1,6-di-O-phosphonato-beta-D-fructofuranose in the cytosol. ITP:D-fructose-6-phosphate 1-phosphotransferase (EC 2.7.1.11), encoded by Rectum_out_p_ctg_gfa_seq_fa_len_circular_604693_603560.
- H+ + Phosphoenolpyruvate + dADP => Pyruvate + dATP in the cytosol. dATP:pyruvate 2-O-phosphotransferase (EC 2.7.1.40), encoded by Rectum_out_p_ctg_gfa_seq_fa_len_circular_651899_650526.
- H+ + Phosphoenolpyruvate + dGDP => Pyruvate + dGTP in the cytosol. dGTP:pyruvate 2-O-phosphotransferase (EC 2.7.1.40), encoded by Rectum_out_p_ctg_gfa_seq_fa_len_circular_651899_650526.
- H+ + Phosphoenolpyruvate + NDP => Pyruvate + NTP in the cytosol. NTP:pyruvate O2-phosphotransferase (EC 2.7.1.40), encoded by Rectum_out_p_ctg_gfa_seq_fa_len_circular_651899_650526.
- ATP + D-fructose-6-phosphate => H+ + ADP + D-fructose-1,6-bisphosphate in the cytosol. ATP:D-fructose-6-phosphate 1-phosphotransferase (EC 2.7.1.11), encoded by Rectum_out_p_ctg_gfa_seq_fa_len_circular_604693_603560.
- PPi + D-fructose-6-phosphate => Phosphate + H+ + D-fructose-1,6-bisphosphate in the cytosol. diphosphate:D-fructose-6-phosphate 1-phosphotransferase (EC 2.7.1.90), encoded by Rectum_out_p_ctg_gfa_seq_fa_len_circular_604693_603560.
- ATP + Sedoheptulose7-phosphate => H+ + ADP + Sedoheptulose 1,7-bisphosphate in the cytosol. ATP:Sedoheptulose 7-phosphate 1-phosphotransferase (EC 2.7.1.11), encoded by Rectum_out_p_ctg_gfa_seq_fa_len_circular_604693_603560.
- ATP + D-Tagatose 6-phosphate => H+ + ADP + D-Tagatose 1,6-biphosphate in the cytosol. ATP:D-tagatose-6-phosphate 1-phosphotransferase (EC 2.7.1.11), encoded by Rectum_out_p_ctg_gfa_seq_fa_len_circular_604693_603560.
- 3-Phospho-D-erythronate <=> H2O + Phosphoenol-4-deoxy-3-tetrulosonate in the cytosol. 3-Phospho-D-erythronate hydro-lyase (EC 4.2.1.11), encoded by Rectum_out_p_ctg_gfa_seq_fa_len_circular_867957_866671.
- PPi + 6-O-phosphonato-beta-D-fructofuranose => Phosphate + H+ + 1,6-di-O-phosphonato-beta-D-fructofuranose in the cytosol. diphosphate:beta-D-fructose-6-phosphate 1-phosphotransferase (EC 2.7.1.90), encoded by Rectum_out_p_ctg_gfa_seq_fa_len_circular_604693_603560.
- ATP + 6-O-phosphonato-beta-D-fructofuranose => H+ + ADP + 1,6-di-O-phosphonato-beta-D-fructofuranose in the cytosol. ATP:D-fructose-6-phosphate 1-phosphotransferase (EC 2.7.1.11), encoded by Rectum_out_p_ctg_gfa_seq_fa_len_circular_604693_603560.